AGORA2 Bacillus cereus BAG6X1 2: Phenylalanine metabolism
Organism: Bacillus cereus BAG6X1 2
19 reactions and 42 genes.

1. 3-deoxy-D-arabino-heptulosonate 7-phosphate synthetase (DDPA), EC 4.1.2.15
   D-Erythrose 4-phosphate + H2O + Phosphoenolpyruvate => 2-Dehydro-3-deoxy-D-arabino-heptonate 7-phosphate + phosphate  (cytosol)
   Genes: unknown gene and (IEQ_RS12545 or IEQ_RS20265) and unknown gene
   MetaNetX MNXR1486

2. 3-dehydroquinate synthase (DHQS), EC 4.2.3.4
   2-Dehydro-3-deoxy-D-arabino-heptonate 7-phosphate => 3-Dehydroquinate + phosphate  (cytosol)
   Genes: IEQ_RS06680 or WP_002117676.1
   MetaNetX MNXR1594

3. 3-dehydroquinate dehydratase, irreversible (DHQTi), EC 4.2.1.10
   3-Dehydroquinate => 3-Dehydroshikimate + H2O  (cytosol)
   Genes: IEQ_RS17985 or WP_002122456.1
   MetaNetX MNXR55233

4. 3-Dehydroshikimate hydro-lyase (DHSKDH), EC 4.2.1.118
   3-Dehydroshikimate => Protocatechuate + H2O  (cytosol)
   Genes: WP_002118462.1
   MetaNetX MNXR68718

5. shikimate dehydrogenase (SHK3Dr), EC 1.1.1.25
   3-Dehydroshikimate + H+ + NADPH <=> NADP+ + Shikimate  (cytosol)
   Genes: IEQ_RS18630 or WP_002122626.1
   MetaNetX MNXR55917

6. shikimate kinase (SHKK), EC 2.7.1.71
   ATP + Shikimate => ADP + H+ + Shikimate 5-phosphate  (cytosol)
   Genes: 1053195.3.3714_1.peg
   MetaNetX MNXR4842

7. 3-phosphoshikimate 1-carboxyvinyltransferase (PSCVT), EC 2.5.1.19
   Phosphoenolpyruvate + Shikimate 5-phosphate <=> 5-O-(1-Carboxyvinyl)-3-phosphoshikimate + phosphate  (cytosol)
   Genes: 1053195.3.1321.peg or 1053195.3.2542.peg
   MetaNetX MNXR4464

8. chorismate synthase (CHORS), EC 4.2.3.5
   5-O-(1-Carboxyvinyl)-3-phosphoshikimate => chorismate + phosphate  (cytosol)
   Genes: 1053195.3.1317_9.peg or 1053195.3.2545_9.peg
   MetaNetX MNXR1160

9. chorismate mutase (CHORM), EC 5.4.99.5
   chorismate => Prephenate  (cytosol)
   Genes: 1053195.3.2546_10.peg or 1053195.3.4147_10.peg
   MetaNetX MNXR1159

10. L-arogenate aminotransferase (LAGAT)
   L-Arogenate + 2-Oxoglutarate <=> L-glutamate + Prephenate  (cytosol)
   Genes: IEQ_RS05875 or WP_002117378.1

11. Phenylalanine Transaminase (PHETA1), EC 2.6.1.1, 2.6.1.42, 2.6.1.5, 2.6.1.57, 2.6.1.58, 2.6.1.9
   2-Oxoglutarate + L-phenylalanine <=> L-glutamate + keto-phenylpyruvate  (cytosol)
   Genes: 1053195.3.1319_17_20.peg or 1053195.3.1319_17_20.peg or 1053195.3.1347_16_21.peg or 1053195.3.1347_16_21.peg or 1053195.3.1716_21.peg or 1053195.3.2230_21.peg or 1053195.3.2241_21.peg or 1053195.3.2294_21.peg or 1053195.3.2295_21.peg or 1053195.3.2336_21.peg or 1053195.3.2544_17_20.peg or 1053195.3.2544_17_20.peg or 1053195.3.2634_21.peg or 1053195.3.3226_21.peg or 1053195.3.4998_21.peg or 1053195.3.5003_21.peg
   Rhea 25155; KEGG R00694; MetaNetX MNXR102631

12. D-Phenylalanine:2-oxoglutarate aminotransferase (PHEAT)
   2-Oxoglutarate + D-Phenylalanine <=> D-Glutamate + keto-phenylpyruvate  (cytosol)
   Genes: WP_002119018.1 or WP_002123929.1

13. Phenylpyruvate:Oxygen Oxidoreductase (Hydroxylating, Decarboxylating) (PPOR), EC 1.13.11.27
   O2 + keto-phenylpyruvate => 2-Hydroxyphenylacetate + CO2  (cytosol)
   Genes: (IEQ_RS00765 or WP_002115481.1) or (WP_002115481.1 or IEQ_RS00765)
   Rhea 31110; KEGG R01372; MetaNetX MNXR103126

14. L-arogenate:2-oxoglutarate aminotransferase (LARGNAT), EC 2.6.1.57
   L-Arogenate + Oxaloacetate <=> L-aspartate + Prephenate  (cytosol)
   Genes: 1053195.3.1319_17_20.peg or 1053195.3.1319_17_20.peg or 1053195.3.1347_16_21.peg or 1053195.3.1347_16_21.peg or 1053195.3.1716_21.peg or 1053195.3.2230_21.peg or 1053195.3.2241_21.peg or 1053195.3.2294_21.peg or 1053195.3.2295_21.peg or 1053195.3.2336_21.peg or 1053195.3.2544_17_20.peg or 1053195.3.2544_17_20.peg or 1053195.3.2634_21.peg or 1053195.3.3226_21.peg or 1053195.3.4998_21.peg or 1053195.3.5003_21.peg
   MetaNetX MNXR8691

15. prephenate dehydratase (PPNDH), EC 4.2.1.51
   H+ + Prephenate => CO2 + H2O + keto-phenylpyruvate  (cytosol)
   Genes: 1053195.3.3908_13.peg
   MetaNetX MNXR4404

16. 3,4-dihydroxy-L-phenylalanine:oxygen oxidoreductase (deaminating) (DHLPHEOR)
   2 L-dopa <=> 2 3-(4-hydroxyphenyl)pyruvate + 2 Ammonium  (cytosol)
   Genes: WP_002117409.1

17. 2-oxopent-4-enoate hydratase (OP4ENH), EC 4.2.1.80
   H2O + 2-Oxopent-4-enoate => 4-Hydroxy-2-oxopentanoate  (cytosol)
   Genes: WP_002118663.1
   MetaNetX MNXR69594

18. 4-hydroxy-2-oxopentanoate aldolase (HOPNTAL), EC 4.1.3.39
   4-Hydroxy-2-oxopentanoate => Acetaldehyde + Pyruvate  (cytosol)
   Genes: (WP_002118667.1 or IEQ_RS09000) or (WP_002118667.1 or IEQ_RS09000)
   MetaNetX MNXR2997

19. L-Phenylalanine ammonia-lyase (PhAL)
   L-phenylalanine <=> trans-Cinnamate + Ammonium  (cytosol)
   Genes: IEQ_RS15345 or WP_002121465.1

Genes: 1053195.3.2546_10.peg, 1053195.3.4147_10.peg, 1053195.3.1317_9.peg, 1053195.3.2545_9.peg, IEQ_RS12545, IEQ_RS20265, WP_002117409.1, IEQ_RS06680, WP_002117676.1, IEQ_RS17985, WP_002122456.1, WP_002118462.1, WP_002118667.1, IEQ_RS09000, IEQ_RS05875, WP_002117378.1, 1053195.3.1319_17_20.peg, 1053195.3.1347_16_21.peg, 1053195.3.1716_21.peg, 1053195.3.2230_21.peg, 1053195.3.2241_21.peg, 1053195.3.2294_21.peg, 1053195.3.2295_21.peg, 1053195.3.2336_21.peg, 1053195.3.2544_17_20.peg, 1053195.3.2634_21.peg, 1053195.3.3226_21.peg, 1053195.3.4998_21.peg, 1053195.3.5003_21.peg, WP_002118663.1, WP_002119018.1, WP_002123929.1, 1053195.3.3908_13.peg, IEQ_RS00765, WP_002115481.1, 1053195.3.1321.peg, 1053195.3.2542.peg, IEQ_RS15345, WP_002121465.1, IEQ_RS18630, WP_002122626.1, 1053195.3.3714_1.peg